AGORA2 Pseudomonas putida NBRC 14164, a genome-scale metabolic model of Pseudomonas putida NBRC 14164: subsystems with one or two reactions
Reactions are grouped by the subsystem they have in other AGORA2 strains.

Polycyclic aromatic hydrocarbon degradation
- 1-Hydroxy-2-naphthoate + 2 H+ + NADH + O2 -> 1,2-Naphthalenediol + CO2 + H2O + NAD+ in the cytoplasm. Salicylate hydroxylase (EC 1.14.13.1), encoded by nicC [PP4_RS09045].
- H+ + NADH + O2 + Salicylic acid, o-Hydroxybenzoic acid -> Catechol + CO2 + H2O + NAD+ in the cytoplasm. salicylate,NADH:oxygen oxidoreductase (1-hydroxylating, decarboxylating) (EC 1.14.13.1), encoded by nicC [PP4_RS09045].

Carbon fixation pathways in prokaryotes
- 3-hydroxypropanoyl-CoA(4-) <-> H2O + acryloyl-CoA(4-) in the cytoplasm. 3-Hydroxypropionyl-CoA hydro-lyase, encoded by fadB [PP4_RS18690] or PP4_RS04900 or PP4_RS17960 or PP4_RS13570 or PP4_RS10615 or PP4_RS13580 or PP4_RS10645.

Phosphonate and phosphinate metabolism
- (2-Aminoethyl)phosphonate + Pyruvate -> L-alanine + Phosphonoacetaldehyde in the cytoplasm. 2 aminoethylphosphonate pyruvate transaminase (EC 2.6.1.37), encoded by PP4_RS18150.

Aminobenzoate degradation
- Benzamide + H2O -> benzoate + Ammonium in the cytoplasm. Acylamide aminohydrolase (EC 3.5.1.4), encoded by PP4_RS22230 or PP4_RS02085 or PP4_RS05615.

Transport, extracellular
- Benzamide [extracellular] <-> Benzamide [periplasm]. Benzamide diffusion extracellular to periplasm, no gene assigned.
- H+ + Indolepyruvate <-> CO2 + indol-3-ylacetaldehyde in the cytoplasm. Indole-3-pyruvate decarboxylase (EC 4.1.1.43, 4.1.1.74), encoded by PP4_RS16810.

Nucleotide sugar metabolism
- dTTP + D-Glucose 1-phosphate + H+ -> dTDP-glucose(2-) + Diphosphate in the cytoplasm. Glucose-1-Phosphate Thymidylyltransferase (EC 2.7.7.24), encoded by rfbA [PP4_RS20045].
- dTDP-glucose(2-) -> dTDP-4-dehydro-6-deoxy-alpha-D-glucose(2-) + H2O in the cytoplasm. DTDPglucose 4, 6-Dehydratase (EC 4.2.1.46), encoded by rfbB [PP4_RS20055].

Galactose metabolism
- D-Glucose 1-phosphate + H+ + UTP <-> Diphosphate + UDPglucose in the cytoplasm. UTP-Glucose-1-Phosphate Uridylyltransferase (EC 2.7.7.9), encoded by galU [PP4_RS09455].
- UDPglucose <-> UDP-D-galactose(2-) in the cytoplasm. UDPglucose 4-Epimerase (EC 5.1.3.2), encoded by PP4_RS10490 or PP4_RS02760 or PP4_RS20070 or galE [PP4_RS12665].

tRNA Charging
- L-Glutamyl-tRNA(Glu) + H+ + NADPH -> L-Glutamate 1-semialdehyde + NADP+ + tRNA (Glu) in the cytoplasm. glutamyl-tRNA reductase (EC 1.2.1.70), encoded by hemA [PP4_RS22890].
- ATP + L-glutamate + tRNA (Glu) -> AMP + L-Glutamyl-tRNA(Glu) + Diphosphate in the cytoplasm. Glutamyl-tRNA synthetase (EC 6.1.1.17), encoded by gltX [PP4_RS19415].

Miscellaneous
- CO2 + H2O <-> H+ + Bicarbonate in the cytoplasm. Carboxylic Acid Dissociation (EC 4.2.1.1), encoded by PP4_RS00450 or PP4_RS18455.

Biosynthesis of siderophore group nonribosomal peptides
- H2O + Isochorismate -> 2,3-Dihydro-2,3-dihydroxybenzoate + Pyruvate in the cytoplasm. isochorismatase (EC 3.3.2.1), encoded by PP4_RS19925 or PP4_RS10160 or PP4_RS18045.

Aminophosphonate metabolism
- H2O + Phosphonoacetaldehyde -> Acetaldehyde + phosphate in the cytoplasm. phosphonoacetaldehyde hydrolase (EC 3.11.1.1), encoded by phnX [PP4_RS18155] or phnX [PP4_RS16425].

Oxidative phosphorylation
- H2O + Diphosphate -> H+ + 2 phosphate in the cytoplasm. Inorganic Diphosphatase (EC 3.6.1.1), encoded by ppa [PP4_RS03125].

Lipoate metabolism
- ATP + Lipoate <-> lipoyl-AMP(1-) + Diphosphate in the cytoplasm. RE1944 (EC 2.3.1.65), encoded by PP4_RS02305.

Selenoamino acid metabolism
- ATP + H2O + Selenide -> AMP + phosphate + Selenophosphate in the cytoplasm. Selenophosphate Synthase (EC 2.7.9.3), encoded by selD [PP4_RS22440].